Reactions with no subsystem in an organism or community that the file does not name
Subsystem of SRR9222279.asm1 (Gibbons-Lab/2021_microbiome_course_data), a genome-scale metabolic model of an organism or community that the file does not name. It holds 43 reactions and 32 genes.

1. Aryl alcohol dehydrogenase
   Nicotinamide adenine dinucleotide - reduced + Phenylacetaldehyde <=> Nicotinamide adenine dinucleotide + Phenylethyl alcohol  (cytosol)
   Genes: k141_28_112

2. Acetyl diaminopimelate deacetylase
   N6 Acetyl LL 2 6 diaminoheptanedioate + H2O + H+ => LL-2,6-Diaminoheptanedioate + Acetate  (cytosol)
   Genes: k141_38_33

3. Metb1 (rev)
   O Acetyl L homoserine + L-Cysteine <=> Acetate + L-Cystathionine + H+  (cytosol)
   Genes: k141_24_21

4. Phosphoribosylaminoimidazole carboxylase
   5-amino-1-(5-phospho-D-ribosyl)imidazole + ATP + CO2 + H2O => 5-Carboxyamino-1-(5-phospho-D-ribosyl)imidazole + ADP + 2 H+ + Phosphate  (cytosol)
   Genes: k141_25_18

5. Phosphoribosylaminoimidazole carboxymutase
   5-Carboxyamino-1-(5-phospho-D-ribosyl)imidazole => 5-amino-1-(5-phospho-D-ribosyl)imidazole-4-carboxylate  (cytosol)
   Genes: k141_25_19

6. Anthranilate synthase (NH3)
   Chorismate + Ammonia => Anthranilate + H2O + Pyruvate  (cytosol)
   Genes: k141_10_90 and k141_10_91

7. Pyruvate acetaldehydetransferase (decarboxylating)
   2 H+ + Pyruvate + Thiamine diphosphate => 2-(alpha-Hydroxyethyl)thiamine diphosphate + CO2  (cytosol)
   Genes: k141_28_141 and k141_38_69 and k141_38_70

8. 2-aceto-2-hydroxybutanoate synthase
   2-(alpha-Hydroxyethyl)thiamine diphosphate + 2-Oxobutanoate => (S)-2-Aceto-2-hydroxybutanoate + H+ + Thiamine diphosphate  (cytosol)
   Genes: k141_28_141 and k141_38_69 and k141_38_70

9. PDC
   2-(alpha-Hydroxyethyl)thiamine diphosphate <=> Acetaldehyde + Thiamine diphosphate  (cytosol)

10. Biomass reaction
   0.000223 10-Formyltetrahydrofolate + 0.513689 L-Alanine + 0.000223 S-Adenosyl-L-methionine + 0.295792 L-Arginine + 0.241055 L-Asparagine + 0.241055 L-Aspartate + 54.1248 ATP + 0.005205 Calcium + 0.005205 Chloride + 0.000576 Coenzyme A + 0.0001 Co2+ + 0.133508 CTP + 0.000709 Copper + 0.09158 L-Cysteine + 0.026166 DATP + 0.027017 DCTP + 0.027017 DGTP + 0.026166 DTTP + 0.000223 Flavin adenine dinucleotide oxidized + 0.006715 Fe2+ + 0.007808 Iron (Fe3+) + 0.26316 L-Glutamine + 0.26316 L-Glutamate + 0.612638 Glycine + 0.215096 GTP + 48.6015 H2O + 0.094738 L-Histidine + 0.290529 L-Isoleucine + 0.195193 Potassium + 0.450531 L-Leucine + 0.343161 L-Lysine + 0.153686 L-Methionine + 0.008675 Magnesium + 0.000223 5,10-Methylenetetrahydrofolate + 0.000691 Manganese + 0.0001 Menaquinol 8 + 0.001831 Nicotinamide adenine dinucleotide + 0.000447 Nicotinamide adenine dinucleotide phosphate + 0.185265 L-Phenylalanine + 0.221055 L-Proline + 0.000223 Pyridoxal 5'-phosphate + 0.000223 Riboflavin C17H20N4O6 + 0.215792 L-Serine + 0.004338 Sulfate + 0.000223 5,6,7,8-Tetrahydrofolate + 0.000223 Thiamine diphosphate + 0.253687 L-Threonine + 0.056843 L-Tryptophan + 0.137896 L-Tyrosine + 0.1 Undecaprenyl-diphospho-N-acetylmuramoyl-(N-acetylglucosamine)-L-ala-D-glu-meso-2,6-diaminopimeloyl-D-ala-D-ala + 0.144104 UTP + 0.423162 L-Valine + 0.000341 Zinc => 53.95 ADP + 53.95 H+ + 53.9457 Phosphate + 0.773903 Diphosphate  (cytosol)

11. Acetolactate synthase
   2-(alpha-Hydroxyethyl)thiamine diphosphate + Pyruvate => (S)-2-Acetolactate + H+ + Thiamine diphosphate  (cytosol)
   Genes: k141_28_141 and k141_38_69 and k141_38_70

12. L-alanine dehydrogenase
   2 H+ + Nicotinamide adenine dinucleotide - reduced + Ammonia + Pyruvate => L-Alanine + H2O + Nicotinamide adenine dinucleotide  (cytosol)
   Genes: k141_29_177

13. CTP synthase (NH3)
   ATP + Ammonia + UTP => ADP + CTP + H+ + Phosphate  (cytosol)
   Genes: k141_24_203

14. DCMP deaminase
   DCMP + H2O => DUMP + Ammonia  (cytosol)
   Genes: k141_10_261

15. Flavodoxin reductase (NADPH), EC 1.19.1.1
   Flavodoxin (oxidized) - obsolete + H+ + Nicotinamide adenine dinucleotide phosphate - reduced => Flavodoxin (reduced) - obsolete + Nicotinamide adenine dinucleotide phosphate  (cytosol)

16. Aldose 1 epimerase
   D-Galactose <=> Alpha D galactose  (cytosol)

17. Galactokinase
   Alpha D galactose + ATP => ADP + Alpha-D-Galactose 1-phosphate + H+  (cytosol)
   Genes: k141_17_109

18. Glutamine synthetase
   ATP + L-Glutamate + Ammonia => ADP + L-Glutamine + Phosphate  (cytosol)
   Genes: k141_10_297

19. Glutamyl tRNA synthetase
   ATP + L-Glutamate + TRNA (Glu) => AMP + L-Glutamyl-tRNA(Glu) + Diphosphate  (cytosol)
   Genes: k141_38_15

20. Glycine oxidoreductase (NADH)
   Glyoxylate + 2 H+ + Nicotinamide adenine dinucleotide - reduced + Ammonia => Glycine + H2O + Nicotinamide adenine dinucleotide  (cytosol)
   Genes: k141_29_177

21. Glutaredoxin reductase, EC 1.8.4.2
   Glutaredoxin (oxidized) + 2 Reduced glutathione => Glutaredoxin (reduced) + Oxidized glutathione  (cytosol)

22. Carboxylic acid dissociation
   H+ + Bicarbonate <=> Carbonic acid  (cytosol)
   Genes: none (spontaneous)

23. Histidinol dehydrogenase
   L-Histidinol + Nicotinamide adenine dinucleotide => 2 H+ + L-Histidinal + Nicotinamide adenine dinucleotide - reduced  (cytosol)
   Genes: k141_33_52

24. Histidinal dehydrogenase
   H2O + L-Histidinal + Nicotinamide adenine dinucleotide => H+ + L-Histidine + Nicotinamide adenine dinucleotide - reduced  (cytosol)
   Genes: k141_33_52

25. Malolactic enzyme
   H+ + L-Malate => CO2 + L-Lactate  (cytosol)
   Genes: k141_8_6

26. NADH peroxidase, EC 1.11.1.1
   Hydrogen peroxide + H+ + Nicotinamide adenine dinucleotide - reduced => 2 H2O + Nicotinamide adenine dinucleotide  (cytosol)
   Genes: k141_28_23 or (k141_16_49 and k141_16_50)

27. NADH oxidase, EC 1.6.3.1, 1.6.3.3
   H+ + Nicotinamide adenine dinucleotide - reduced + O2 => Hydrogen peroxide + Nicotinamide adenine dinucleotide  (cytosol)
   Genes: k141_28_23

28. L-threonine deaminase
   L-Threonine => 2-Oxobutanoate + H+ + Ammonia  (cytosol)
   Genes: k141_24_192

29. Thymidine kinase GTPThymidine
   GTP + Thymidine => DTMP + GDP + H+  (cytosol)
   Genes: k141_28_35

30. Tryptophan synthase
   C'-(3-Indolyl)-glycerol 3-phosphate => Glyceraldehyde 3-phosphate + Indole  (cytosol)
   Genes: k141_10_85 and k141_10_86

31. Tryptophan synthase
   Indole + L-Serine <=> H2O + L-Tryptophan  (cytosol)
   Genes: k141_10_85 and k141_10_86

32. Aromatic amino acid aminotransferase phenylalanine
   Indolepyruvate + L-Phenylalanine <=> Phenylpyruvate + L-Tryptophan  (cytosol)
   Genes: k141_25_31

33. Aromatic amino acid aminotransferase phenylalanine
   4-Methyl-2-oxopentanoate + L-Phenylalanine <=> L-Leucine + Phenylpyruvate  (cytosol)
   Genes: k141_25_31

34. Aromatic amino acid aminotransferase tryptophan
   4-Methyl-2-oxopentanoate + L-Tryptophan <=> Indolepyruvate + L-Leucine  (cytosol)
   Genes: k141_25_31

35. Aromatic amino acid aminotransferase tryptophan
   (S)-3-Methyl-2-oxopentanoate + L-Tryptophan <=> L-Isoleucine + Indolepyruvate  (cytosol)
   Genes: k141_25_31

36. Aromatic amino acid aminotransferase phenylalanine
   (S)-3-Methyl-2-oxopentanoate + L-Phenylalanine <=> L-Isoleucine + Phenylpyruvate  (cytosol)
   Genes: k141_25_31

37. Aromatic amino acid aminotransferase tyrosine
   (S)-3-Methyl-2-oxopentanoate + L-Tyrosine <=> 3-(4-Hydroxyphenyl)pyruvate + L-Isoleucine  (cytosol)
   Genes: k141_25_31

38. Aromatic amino acid aminotransferase tyrosine
   4-Methyl-2-oxopentanoate + L-Tyrosine <=> 3-(4-Hydroxyphenyl)pyruvate + L-Leucine  (cytosol)
   Genes: k141_25_31

39. Aromatic amino acid aminotransferase tyrosine
   Phenylpyruvate + L-Tyrosine <=> 3-(4-Hydroxyphenyl)pyruvate + L-Phenylalanine  (cytosol)
   Genes: k141_25_31

40. Aromatic amino acid aminotransferase tyrosine
   Indolepyruvate + L-Tyrosine <=> 3-(4-Hydroxyphenyl)pyruvate + L-Tryptophan  (cytosol)
   Genes: k141_25_31

41. L-phenylalanine oxidoreductase (decarboxylating)
   O2 + L-Phenylalanine => CO2 + H2O + 2 Phenylacetamide  (cytosol)

42. Amidase
   H2O + 2 Phenylacetamide => H+ + Ammonia + Phenylacetic acid  (cytosol)
   Genes: k141_10_139

43. Urease
   H2O + Urea => CO2 + 2 Ammonia  (cytosol)
   Genes: k141_24_73 and k141_24_74 and k141_24_76 and k141_24_77 and k141_24_78

Genes: k141_28_112, k141_28_141, k141_38_69, k141_38_70, k141_38_33, k141_25_18, k141_25_19, k141_29_177, k141_10_139, k141_10_90, k141_10_91, k141_24_203, k141_10_261, k141_17_109, k141_10_297, k141_38_15, k141_33_52, k141_8_6, k141_24_21, k141_28_23, k141_16_49, k141_16_50, k141_24_192, k141_28_35, k141_10_85, k141_10_86, k141_24_73, k141_24_74, k141_24_76, k141_24_77, k141_24_78, k141_25_31